1867846.3 (emmamglass/ProbioticsAndWomensHealth): fatty acid beta-oxidation II (peroxisome)
Organism: Legionella clemsonensis
3 reactions and 5 genes.
The model file names no subsystems; reactions are grouped by the subsystem or pathway that their identifiers have in BiGG, VMH, KEGG or MetaCyc, so a group may be only a fragment of its pathway.
Gene identifiers with a prefix, such as lcd:clem_00090, appear to be sequence matches in KEGG and can belong to other species.

- Myristoyl-CoA + O2 -> (2E)-Tetradecenoyl-CoA + H2O2 in the cytosol. Acyl-Coa Oxidase (EC 1.3.3.6), encoded by lcd:clem_00090 or lcd:clem_07730 or lcd:clem_13610.
- O2 + Palmitoyl-CoA -> (2E)-Hexadecenoyl-CoA + H2O2 in the cytosol. Acyl-Coa Oxidase (EC 1.3.3.6), encoded by lcd:clem_00090 or lcd:clem_07730 or lcd:clem_13610.
- Hexanoyl-CoA + O2 -> (2E)-Hexenoyl-CoA + H2O2 in the cytosol. Acyl-Coa Oxidase (EC 1.3.3.6), encoded by lcd:clem_00090 or fnu:FN1424 or lpp:lpp0931 or lcd:clem_07730 or lcd:clem_13610.

Genes: lcd:clem_00090, lcd:clem_07730, lcd:clem_13610, fnu:FN1424, lpp:lpp0931